A KEGG organism pathway
Organism: Escherichia coli DH1 (Prokaryotes > Bacteria > Enterobacteria > Escherichia)
Projected from a reference pathway through KEGG orthologs, so not all of it need apply to this organism.

## Reaction sequence 1
1. L-Glutamate => N-Acetyl-L-glutamate. Acetyl-CoA + L-Glutamate <=> CoA + N-Acetyl-L-glutamate (R00259, EC 2.3.1.1). Catalysed by amino-acid N-acetyltransferase: EcDH1_0873.
2. N-Acetyl-L-glutamate => N-Acetyl-L-glutamate 5-phosphate. ATP + N-Acetyl-L-glutamate <=> ADP + N-Acetyl-L-glutamate 5-phosphate (R02649, EC 2.7.2.8). Catalysed by acetylglutamate kinase: EcDH1_4027.
3. N-Acetyl-L-glutamate 5-phosphate => N-Acetyl-L-glutamate 5-semialdehyde. N-Acetyl-L-glutamate 5-semialdehyde + Orthophosphate + NADP+ <=> N-Acetyl-L-glutamate 5-phosphate + NADPH + H+ (R03443, EC 1.2.1.38). Catalysed by N-acetyl-gamma-glutamyl-phosphate reductase: EcDH1_4028.
4. N-Acetyl-L-glutamate 5-semialdehyde => N-Acetylornithine. N-Acetylornithine + 2-Oxoglutarate <=> N-Acetyl-L-glutamate 5-semialdehyde + L-Glutamate (R02283, EC 2.6.1.11). Catalysed by acetylornithine/N-succinyldiaminopimelate aminotransferase: EcDH1_0353.
5. N-Acetylornithine => L-Ornithine. N-Acetylornithine + H2O <=> Acetate + L-Ornithine (R00669, EC 3.5.1.16). Catalysed by acetylornithine deacetylase: EcDH1_4029.

## Reaction sequence 2
1. Carbamoyl phosphate + L-Ornithine => L-Citrulline. Carbamoyl phosphate + L-Ornithine <=> Orthophosphate + L-Citrulline (R01398, EC 2.1.3.3). Catalysed by ornithine carbamoyltransferase: EcDH1_3743, EcDH1_3332.
2. L-Citrulline + L-Aspartate => N-(L-Arginino)succinate. ATP + L-Citrulline + L-Aspartate <=> AMP + Diphosphate + N-(L-Arginino)succinate (R01954, EC 6.3.4.5). Catalysed by argininosuccinate synthase: EcDH1_0534.
3. N-(L-Arginino)succinate => L-Arginine + Fumarate. N-(L-Arginino)succinate <=> Fumarate + L-Arginine (R01086, EC 4.3.2.1). Catalysed by argininosuccinate lyase: EcDH1_4026.

## Reaction sequence 3 (genes listed for only part of it)
1. Ammonia => L-Glutamine. ATP + L-Glutamate + Ammonia <=> ADP + Orthophosphate + L-Glutamine (R00253, EC 6.3.1.2). Catalysed by glutamine synthetase: EcDH1_4116.
2. L-Glutamine => Carbamoyl phosphate. 2 ATP + L-Glutamine + HCO3- + H2O <=> 2 ADP + Orthophosphate + L-Glutamate + Carbamoyl phosphate (R00575, EC 6.3.5.5). Catalysed by carbamoyl-phosphate synthase large subunit: EcDH1_3566; carbamoyl-phosphate synthase small subunit: EcDH1_3567.
3. Carbamoyl phosphate => L-Citrulline. Reaction R01398 (EcDH1_3743, EcDH1_3332), as in step 1 of reaction sequence 2.
4. L-Citrulline => N-(L-Arginino)succinate. Reaction R01954 (EcDH1_0534), as in step 2 of reaction sequence 2.
5. N-(L-Arginino)succinate => L-Arginine. Reaction R01086 (EcDH1_4026), as in step 3 of reaction sequence 2.
6. L-Arginine => CO2 + Ammonia. Reaction R13308. No gene is listed for this step.

## Further reactions
* N-Acetyl-L-citrulline => L-Citrulline. N-Acetyl-L-citrulline + H2O <=> Acetate + L-Citrulline (R09107, EC 3.5.1.16). Catalysed by acetylornithine deacetylase: EcDH1_4029.
* Ammonia <=> Carbamoyl phosphate. ATP + Ammonia + HCO3- <=> ADP + Carbamoyl phosphate + H2O (R00150, EC 2.7.2.2). Catalysed by carbamate kinase: EcDH1_0818, EcDH1_3092, EcDH1_3283.
* L-Glutamate <=> Ammonia. L-Glutamate + NADP+ + H2O <=> 2-Oxoglutarate + Ammonia + NADPH + H+ (R00248, EC 1.4.1.4). Catalysed by glutamate dehydrogenase (NADP+): EcDH1_1881.
* L-Glutamine => Ammonia. L-Glutamine + H2O <=> L-Glutamate + Ammonia (R00256, EC 3.5.1.2, 6.3.5.5). Catalysed by glutaminase: EcDH1_2122, EcDH1_3125; carbamoyl-phosphate synthase large subunit: EcDH1_3566; carbamoyl-phosphate synthase small subunit: EcDH1_3567.
* 2-Oxoglutarate => L-Glutamate. L-Alanine + 2-Oxoglutarate <=> Pyruvate + L-Glutamate (R00258, EC 2.6.1.2). Catalysed by alanine-synthesizing transaminase: EcDH1_1366.
* 2-Oxoglutarate => L-Glutamate. L-Aspartate + 2-Oxoglutarate <=> Oxaloacetate + L-Glutamate (R00355, EC 2.6.1.1). Catalysed by aspartate aminotransferase: EcDH1_2715.

The pathway described above: Arginine biosynthesis - Escherichia coli DH1
KEGG pathway edh00220
Class: Metabolism > Amino acid metabolism

## Modules complete in this genome
* Ornithine biosynthesis, glutamate => ornithine (M00028)
* Arginine biosynthesis, ornithine => arginine (M00844)
